A KEGG organism pathway
Organism: Cryptococcus gattii (Eukaryotes > Fungi > Basidiomycetes > Tremellomycetes)
Projected from a reference pathway through KEGG orthologs, so not all of it need apply to this organism.

Reaction sequence 1:
1) beta-D-Glucose 6-phosphate => D-Glucono-1,5-lactone 6-phosphate. beta-D-Glucose 6-phosphate + NADP+ <=> D-Glucono-1,5-lactone 6-phosphate + NADPH + H+ (R02736, EC 1.1.1.363, 1.1.1.49). Catalysed by glucose-6-phosphate 1-dehydrogenase: CGB_G2110C. Alternatively: beta-D-Glucose 6-phosphate + NAD+ <=> D-Glucono-1,5-lactone 6-phosphate + NADH + H+ (R10907, EC 1.1.1.363). Catalysed by glucose-6-phosphate 1-dehydrogenase: CGB_G2110C.
2) D-Glucono-1,5-lactone 6-phosphate => 6-Phospho-D-gluconate. D-Glucono-1,5-lactone 6-phosphate + H2O <=> 6-Phospho-D-gluconate (R02035, EC 3.1.1.31). Catalysed by 6-phosphogluconolactonase: CGB_D6070W, CGB_E5310W.
3) 6-Phospho-D-gluconate => D-Ribulose 5-phosphate. 6-Phospho-D-gluconate + NADP+ <=> D-Ribulose 5-phosphate + CO2 + NADPH + H+ (R01528, EC 1.1.1.44). Catalysed by 6-phosphogluconate dehydrogenase: CGB_K3200W. Alternatively: 6-Phospho-D-gluconate + NAD+ <=> D-Ribulose 5-phosphate + CO2 + NADH + H+ (R10221, EC 1.1.1.343). Catalysed by 6-phosphogluconate dehydrogenase: CGB_K3200W.
4) D-Ribulose 5-phosphate <=> D-Xylulose 5-phosphate (R01529, EC 5.1.3.1). Catalysed by ribulose-phosphate 3-epimerase: CGB_A7430C.
5) From the product of step 3: D-Ribulose 5-phosphate <=> D-Ribose 5-phosphate. D-Ribose 5-phosphate <=> D-Ribulose 5-phosphate (R01056, EC 5.3.1.6). Catalysed by ribose 5-phosphate isomerase A: CGB_I1750C.
6) D-Ribose 5-phosphate + D-Xylulose 5-phosphate <=> Sedoheptulose 7-phosphate + D-Glyceraldehyde 3-phosphate. Sedoheptulose 7-phosphate + D-Glyceraldehyde 3-phosphate <=> D-Ribose 5-phosphate + D-Xylulose 5-phosphate (R01641, EC 2.2.1.1). Catalysed by transketolase: CGB_D3180W.
7) Sedoheptulose 7-phosphate + D-Glyceraldehyde 3-phosphate <=> D-Erythrose 4-phosphate + D-Fructose 6-phosphate (R08575, EC 2.2.1.2). Catalysed by transaldolase: CGB_A0700C, CGB_K0400W.
8) D-Erythrose 4-phosphate + D-Xylulose 5-phosphate <=> D-Fructose 6-phosphate + D-Glyceraldehyde 3-phosphate. D-Fructose 6-phosphate + D-Glyceraldehyde 3-phosphate <=> D-Erythrose 4-phosphate + D-Xylulose 5-phosphate (R01067, EC 2.2.1.1). Catalysed by transketolase: CGB_D3180W.
9) D-Fructose 6-phosphate <=> alpha-D-Glucose 6-phosphate. alpha-D-Glucose 6-phosphate <=> D-Fructose 6-phosphate (R13199, EC 5.3.1.9). Catalysed by glucose-6-phosphate isomerase: CGB_A2080W.
10) alpha-D-Glucose 6-phosphate <=> beta-D-Glucose 6-phosphate (R02739, EC 5.3.1.9). Catalysed by glucose-6-phosphate isomerase: CGB_A2080W.

Reaction sequence 2:
1) alpha-D-Glucose => alpha-D-Glucose 6-phosphate. ATP + alpha-D-Glucose <=> ADP + alpha-D-Glucose 6-phosphate (R01786, EC 2.7.1.1). Catalysed by hexokinase: CGB_B4490C, CGB_L1450C.
2) alpha-D-Glucose 6-phosphate <=> D-Fructose 6-phosphate. Reaction R13199 (CGB_A2080W), as in step 9 of reaction sequence 1.
3) D-Fructose 6-phosphate => D-Fructose 1,6-bisphosphate. ATP + D-Fructose 6-phosphate <=> ADP + D-Fructose 1,6-bisphosphate (R00756, EC 2.7.1.11). Catalysed by 6-phosphofructokinase 1: CGB_D8480C.
4) D-Fructose 1,6-bisphosphate <=> Glycerone phosphate + D-Glyceraldehyde 3-phosphate (R01068, EC 4.1.2.13). Catalysed by fructose-bisphosphate aldolase, class II: CGB_B9420C, CGB_C2690W.
5) Glycerone phosphate <=> D-Glyceraldehyde 3-phosphate. D-Glyceraldehyde 3-phosphate <=> Glycerone phosphate (R01015, EC 5.3.1.1). Catalysed by triosephosphate isomerase (TIM): CGB_E6580C.
6) D-Glyceraldehyde 3-phosphate <=> 3-Phospho-D-glyceroyl phosphate. D-Glyceraldehyde 3-phosphate + Orthophosphate + NAD+ <=> 3-Phospho-D-glyceroyl phosphate + NADH + H+ (R01061, EC 1.2.1.12). Catalysed by glyceraldehyde 3-phosphate dehydrogenase (phosphorylating): CGB_F2310W, CGB_H0710C.
7) 3-Phospho-D-glyceroyl phosphate <=> 3-Phospho-D-glycerate. ATP + 3-Phospho-D-glycerate <=> ADP + 3-Phospho-D-glyceroyl phosphate (R01512, EC 2.7.2.3). Catalysed by phosphoglycerate kinase: CGB_G3550C.
8) 3-Phospho-D-glycerate <=> 2-Phospho-D-glycerate. 2-Phospho-D-glycerate <=> 3-Phospho-D-glycerate (R01518, EC 5.4.2.11, 5.4.2.12). Catalysed by 2,3-bisphosphoglycerate-independent phosphoglycerate mutase: CGB_K4230W; 2,3-bisphosphoglycerate-dependent phosphoglycerate mutase: CGB_D7620W.
9) 2-Phospho-D-glycerate <=> Phosphoenolpyruvate. 2-Phospho-D-glycerate <=> Phosphoenolpyruvate + H2O (R00658, EC 4.2.1.11). Catalysed by enolase 1/2/3: CGB_D9780C, CGB_N0010W.
10) Phosphoenolpyruvate => Pyruvate. ATP + Pyruvate <=> ADP + Phosphoenolpyruvate (R00200, EC 2.7.1.40). Catalysed by pyruvate kinase: CGB_C4530W.

Reaction sequence 3:
1) Acetyl-CoA + Oxaloacetate <=> Citrate. Citrate + CoA <=> Acetyl-CoA + H2O + Oxaloacetate (R00351, EC 2.3.3.1). Catalysed by citrate synthase: CGB_B0530W.
2) Citrate => Isocitrate. Citrate <=> cis-Aconitate + H2O (R01325, EC 4.2.1.3). Catalysed by aconitate hydratase: CGB_D5170C, CGB_G4520C. Then: Isocitrate <=> cis-Aconitate + H2O (R01900, EC 4.2.1.3). Catalysed by aconitate hydratase: CGB_D5170C, CGB_G4520C. Alternatively: Citrate <=> Isocitrate (R01324, EC 4.2.1.3). Catalysed by aconitate hydratase: CGB_D5170C, CGB_G4520C.
3) Isocitrate => 2-Oxoglutarate. Isocitrate + NADP+ <=> Oxalosuccinate + NADPH + H+ (R01899, EC 1.1.1.42). Catalysed by isocitrate dehydrogenase: CGB_A2040C. Then: Oxalosuccinate <=> 2-Oxoglutarate + CO2 (R00268, EC 1.1.1.42). Catalysed by isocitrate dehydrogenase: CGB_A2040C. Alternatively: Isocitrate + NADP+ <=> 2-Oxoglutarate + CO2 + NADPH + H+ (R00267, EC 1.1.1.42). Catalysed by isocitrate dehydrogenase: CGB_A2040C. Alternatively: Isocitrate + NAD+ <=> 2-Oxoglutarate + CO2 + NADH + H+ (R00709, EC 1.1.1.41). Catalysed by isocitrate dehydrogenase (NAD+): CGB_A4730W, CGB_I2710W.
4) 2-Oxoglutarate + Enzyme N6-(lipoyl)lysine => [Dihydrolipoyllysine-residue succinyltransferase] S-succinyldihydrolipoyllysine. 2-Oxoglutarate + Thiamin diphosphate <=> 3-Carboxy-1-hydroxypropyl-ThPP + CO2 (R00621, EC 1.2.4.2). Catalysed by 2-oxoglutarate dehydrogenase E1 component: CGB_B5780W. Then: 3-Carboxy-1-hydroxypropyl-ThPP + Enzyme N6-(lipoyl)lysine <=> [Dihydrolipoyllysine-residue succinyltransferase] S-succinyldihydrolipoyllysine + Thiamin diphosphate (R03316, EC 1.2.4.2). Catalysed by 2-oxoglutarate dehydrogenase E1 component: CGB_B5780W. Alternatively: 2-Oxoglutarate + Enzyme N6-(lipoyl)lysine <=> [Dihydrolipoyllysine-residue succinyltransferase] S-succinyldihydrolipoyllysine + CO2 (R01700, EC 1.2.4.2). Catalysed by 2-oxoglutarate dehydrogenase E1 component: CGB_B5780W.
5) [Dihydrolipoyllysine-residue succinyltransferase] S-succinyldihydrolipoyllysine => Succinyl-CoA + Enzyme N6-(dihydrolipoyl)lysine. Succinyl-CoA + Enzyme N6-(dihydrolipoyl)lysine <=> CoA + [Dihydrolipoyllysine-residue succinyltransferase] S-succinyldihydrolipoyllysine (R02570, EC 2.3.1.61). Catalysed by 2-oxoglutarate dehydrogenase E2 component (dihydrolipoamide succinyltransferase): CGB_B6710W.
6) Enzyme N6-(dihydrolipoyl)lysine => Enzyme N6-(lipoyl)lysine. Enzyme N6-(dihydrolipoyl)lysine + NAD+ <=> Enzyme N6-(lipoyl)lysine + NADH + H+ (R07618, EC 1.8.1.4). Catalysed by dihydrolipoyl dehydrogenase: CGB_I0650W.
7) Succinyl-CoA <=> Succinate. GTP + Succinate + CoA <=> GDP + Orthophosphate + Succinyl-CoA (R00432, EC 6.2.1.4). Catalysed by succinyl-CoA synthetase alpha subunit: CGB_G4001W; succinyl-CoA synthetase beta subunit: CGB_A8350W. Alternatively: ITP + Succinate + CoA <=> IDP + Orthophosphate + Succinyl-CoA (R00727, EC 6.2.1.4). Catalysed by succinyl-CoA synthetase alpha subunit: CGB_G4001W; succinyl-CoA synthetase beta subunit: CGB_A8350W.
8) Succinate <=> Fumarate. Quinone + Succinate <=> Hydroquinone + Fumarate (R02164, EC 1.3.5.1). Catalysed by succinate dehydrogenase (ubiquinone) flavoprotein subunit: CGB_H4700C; succinate dehydrogenase (ubiquinone) iron-sulfur subunit: CGB_G1600C; succinate dehydrogenase (ubiquinone) cytochrome b560 subunit: CGB_B4140C; succinate dehydrogenase (ubiquinone) membrane anchor subunit: CGB_B8170W.
9) Fumarate <=> (S)-Malate. (S)-Malate <=> Fumarate + H2O (R01082, EC 4.2.1.2). Catalysed by fumarate hydratase, class II: CGB_C2510W.
10) (S)-Malate <=> Oxaloacetate. (S)-Malate + NAD+ <=> Oxaloacetate + NADH + H+ (R00342, EC 1.1.1.37). Catalysed by malate dehydrogenase: CGB_G1590C, CGB_G2280C.

Reaction sequence 4:
1) Formaldehyde => Glycerone. D-Xylulose 5-phosphate + Formaldehyde <=> D-Glyceraldehyde 3-phosphate + Glycerone (R01440, EC 2.2.1.3). Catalysed by dihydroxyacetone synthase: CGB_L0060W, CGB_M2360C.
2) Glycerone => Glycerone phosphate. ATP + Glycerone <=> ADP + Glycerone phosphate (R01011, EC 2.7.1.29). Catalysed by triose/dihydroxyacetone kinase / FAD-AMP lyase (cyclizing): CGB_A9430C, CGB_C6280C.
3) Glycerone phosphate <=> D-Fructose 1,6-bisphosphate. Reaction R01068 (CGB_B9420C, CGB_C2690W), as in step 4 of reaction sequence 2.
4) D-Fructose 1,6-bisphosphate => D-Fructose 6-phosphate. D-Fructose 1,6-bisphosphate + H2O <=> D-Fructose 6-phosphate + Orthophosphate (R00762, EC 3.1.3.11). Catalysed by fructose-1,6-bisphosphatase I: CGB_B0490C.

Reaction sequence 5:
1) Acetyl-CoA + Oxaloacetate <=> Citrate. Reaction R00351 (CGB_B0530W), as in step 1 of reaction sequence 3.
2) Citrate => cis-Aconitate. Reaction R01325 (CGB_D5170C, CGB_G4520C), as in step 2 of reaction sequence 3.
3) cis-Aconitate => Isocitrate. Reaction R01900 (CGB_D5170C, CGB_G4520C), as in step 2 of reaction sequence 3.
4) Isocitrate => Glyoxylate. Isocitrate <=> Succinate + Glyoxylate (R00479, EC 4.1.3.1). Catalysed by isocitrate/methylisocitrate lyase: CGB_I4430C.
5) Acetyl-CoA + Glyoxylate <=> (S)-Malate. (S)-Malate + CoA <=> Acetyl-CoA + H2O + Glyoxylate (R00472, EC 2.3.3.9). Catalysed by malate synthase: CGB_L3620W.
6) (S)-Malate <=> Oxaloacetate. Reaction R00342 (CGB_G1590C, CGB_G2280C), as in step 10 of reaction sequence 3.

Reaction sequence 6:
1) Glycine + Lipoylprotein <=> [Protein]-S8-aminomethyldihydrolipoyllysine + CO2 (R03425, EC 1.4.4.2). Catalysed by glycine cleavage system P protein (glycine dehydrogenase): CGB_C1580W.
2) [Protein]-S8-aminomethyldihydrolipoyllysine + Tetrahydrofolate <=> Dihydrolipoylprotein + 5,10-Methylenetetrahydrofolate + Ammonia (R04125, EC 2.1.2.10). Catalysed by glycine cleavage system T protein (aminomethyltransferase): CGB_C6460C.
3) Dihydrolipoylprotein => Lipoylprotein. Dihydrolipoylprotein + NAD+ <=> Lipoylprotein + NADH + H+ (R03815, EC 1.8.1.4). Catalysed by dihydrolipoyl dehydrogenase: CGB_I0650W.
4) From the substrate of step 2: Glycine + Tetrahydrofolate => Ammonia + 5,10-Methylenetetrahydrofolate. Glycine + Tetrahydrofolate + NAD+ <=> 5,10-Methylenetetrahydrofolate + Ammonia + CO2 + NADH + H+ (R01221, EC 1.4.1.27). Catalysed by glycine cleavage system P protein (glycine dehydrogenase): CGB_C1580W; dihydrolipoyl dehydrogenase: CGB_I0650W; glycine cleavage system T protein (aminomethyltransferase): CGB_C6460C; glycine cleavage system H protein: CGB_N0380W.

Reaction sequence 7 (genes listed for only part of it):
1) D-Ribulose 1,5-bisphosphate => 2-Phosphoglycolate + 3-Phospho-D-glycerate. Reaction R03140. No gene is listed for this step.
2) 2-Phosphoglycolate => Glycolate. Reaction R01334. No gene is listed for this step.
3) Glycolate + Oxygen <=> Glyoxylate + Hydrogen peroxide (R00475, EC 1.1.3.15). Catalysed by (S)-2-hydroxy-acid oxidase: CGB_D4500W.
4) Hydrogen peroxide => Oxygen. 2 Hydrogen peroxide <=> Oxygen + 2 H2O (R00009, EC 1.11.1.6). Catalysed by catalase: CGB_D0440W, CGB_D0720W, CGB_J0620W.
5) From the product of step 3: Glyoxylate + L-Glutamate => 2-Oxoglutarate + Glycine. Glycine + 2-Oxoglutarate <=> Glyoxylate + L-Glutamate (R00372, EC 2.6.1.44). Catalysed by alanine-glyoxylate transaminase / serine-glyoxylate transaminase / serine-pyruvate transaminase: CGB_D1540C.
Alternative to step 5: Glyoxylate => Glycine. L-Alanine + Glyoxylate <=> Pyruvate + Glycine (R00369, EC 2.6.1.44). Catalysed by alanine-glyoxylate transaminase / serine-glyoxylate transaminase / serine-pyruvate transaminase: CGB_D1540C.
6) Glycine => L-Serine. 5,10-Methylenetetrahydrofolate + Glycine + H2O <=> Tetrahydrofolate + L-Serine (R00945, EC 2.1.2.1). Catalysed by glycine hydroxymethyltransferase: CGB_D9390C.
7) L-Serine + Glyoxylate <=> Hydroxypyruvate + Glycine (R00588, EC 2.6.1.45). Catalysed by alanine-glyoxylate transaminase / serine-glyoxylate transaminase / serine-pyruvate transaminase: CGB_D1540C.
8) Hydroxypyruvate => D-Glycerate. Reaction R01388 or R01392. No gene is listed for this step.
9) D-Glycerate => 3-Phospho-D-glycerate. ATP + D-Glycerate <=> ADP + 3-Phospho-D-glycerate (R01514, EC 2.7.1.31). Catalysed by D-glycerate 3-kinase: CGB_H0610C.
10) From the product of step 7: Glycine => Ammonia. Reaction R01221 (CGB_C1580W, CGB_I0650W, CGB_C6460C, CGB_N0380W), as in step 4 of reaction sequence 6.

Reaction sequence 8 (genes listed for only part of it):
1) Propanoyl-CoA => Propenoyl-CoA. Propanoyl-CoA + Oxygen <=> Propenoyl-CoA + Hydrogen peroxide (R12356, EC 1.3.3.6). Catalysed by acyl-CoA oxidase: CGB_G6390W.
2) Propenoyl-CoA => 3-Hydroxypropionyl-CoA. 3-Hydroxypropionyl-CoA <=> Propenoyl-CoA + H2O (R03045, EC 4.2.1.17, 4.2.1.-). Catalysed by enoyl-CoA hydratase: CGB_H0630W; multifunctional beta-oxidation protein: CGB_F3260W.
3) 3-Hydroxypropionyl-CoA => 3-Hydroxypropanoate. 3-Hydroxypropanoate + CoA <=> 3-Hydroxypropionyl-CoA + H2O (R03158, EC 3.1.2.4). Catalysed by 3-hydroxyisobutyryl-CoA hydrolase: CGB_B3420C.
4) 3-Hydroxypropanoate => 3-Oxopropanoate. Reaction R01608. No gene is listed for this step.
5) 3-Oxopropanoate => Acetyl-CoA. 3-Oxopropanoate + CoA + NAD+ <=> Acetyl-CoA + CO2 + NADH + H+ (R00705, EC 1.2.1.18, 1.2.1.27). Catalysed by malonate-semialdehyde dehydrogenase (acetylating) / methylmalonate-semialdehyde dehydrogenase: CGB_D4440C, CGB_H3010C. Alternatively: 3-Oxopropanoate + CoA + NADP+ <=> Acetyl-CoA + CO2 + NADPH + H+ (R00706, EC 1.2.1.18). Catalysed by malonate-semialdehyde dehydrogenase (acetylating) / methylmalonate-semialdehyde dehydrogenase: CGB_D4440C, CGB_H3010C.

Reaction sequence 9 (genes listed for only part of it):
1) 3-Phospho-D-glycerate => 3-Phosphonooxypyruvate. 3-Phospho-D-glycerate + NAD+ <=> 3-Phosphonooxypyruvate + NADH + H+ (R01513, EC 1.1.1.95). Catalysed by D-3-phosphoglycerate dehydrogenase / 2-oxoglutarate reductase: CGB_A8620C.
2) 3-Phosphonooxypyruvate => O-Phospho-L-serine. O-Phospho-L-serine + 2-Oxoglutarate <=> 3-Phosphonooxypyruvate + L-Glutamate (R04173, EC 2.6.1.52). Catalysed by phosphoserine aminotransferase: CGB_L0380W.
3) O-Phospho-L-serine => L-Serine. Reaction R00582. No gene is listed for this step.

Reaction sequence 10 (genes listed for only part of it):
1) Phosphoenolpyruvate => Oxaloacetate. Reaction R00345. No gene is listed for this step.
2) Oxaloacetate <=> L-Aspartate. L-Aspartate + 2-Oxoglutarate <=> Oxaloacetate + L-Glutamate (R00355, EC 2.6.1.1). Catalysed by aspartate aminotransferase, mitochondrial: CGB_E2270W, CGB_M0340W, CGB_M1170C.
3) L-Aspartate <=> Oxaloacetate. Reaction R00355 (CGB_E2270W, CGB_M0340W, CGB_M1170C), as in step 2 of reaction sequence 10.
4) Oxaloacetate => Phosphoenolpyruvate. ATP + Oxaloacetate <=> ADP + Phosphoenolpyruvate + CO2 (R00341, EC 4.1.1.49). Catalysed by phosphoenolpyruvate carboxykinase (ATP): CGB_H4450C.

Further reactions:
Crotonoyl-CoA <=> (S)-3-Hydroxybutanoyl-CoA. (S)-3-Hydroxybutanoyl-CoA <=> Crotonoyl-CoA + H2O (R03026, EC 4.2.1.17). Catalysed by enoyl-CoA hydratase: CGB_H0630W.
Acetoacetyl-CoA <=> Acetyl-CoA. 2 Acetyl-CoA <=> CoA + Acetoacetyl-CoA (R00238, EC 2.3.1.9). Catalysed by acetyl-CoA C-acetyltransferase: CGB_C7600W.
D-Erythrose 4-phosphate + Glycerone phosphate => Sedoheptulose 1,7-bisphosphate. Sedoheptulose 1,7-bisphosphate <=> Glycerone phosphate + D-Erythrose 4-phosphate (R01829, EC 4.1.2.13). Catalysed by fructose-bisphosphate aldolase, class II: CGB_B9420C, CGB_C2690W.
Pyruvate => Oxaloacetate. ATP + Pyruvate + HCO3- <=> ADP + Orthophosphate + Oxaloacetate (R00344, EC 6.4.1.1). Catalysed by pyruvate carboxylase: CGB_F5620C.
(S)-Malate <=> Pyruvate. (S)-Malate + NAD+ <=> Pyruvate + CO2 + NADH + H+ (R00214, EC 1.1.1.38). Catalysed by malate dehydrogenase (oxaloacetate-decarboxylating): CGB_F1440C, CGB_H3250W.
Pyruvate <=> L-Alanine. L-Alanine + 2-Oxoglutarate <=> Pyruvate + L-Glutamate (R00258, EC 2.6.1.2). Catalysed by alanine transaminase: CGB_G4620C.
Acetate <=> Acetyl phosphate. ATP + Acetate <=> ADP + Acetyl phosphate (R00315, EC 2.7.2.1). Catalysed by acetate kinase: CGB_N2330W.
Acetate => Acetyl-CoA. ATP + Acetate + CoA <=> AMP + Diphosphate + Acetyl-CoA (R00235, EC 6.2.1.1). Catalysed by acetyl-CoA synthetase: CGB_A9150C.
(S)-Malate <=> Pyruvate + CO2. (S)-Malate + NADP+ <=> Pyruvate + CO2 + NADPH + H+ (R00216, EC 1.1.1.40). Catalysed by malate dehydrogenase (oxaloacetate-decarboxylating)(NADP+): CGB_N1410W.
O-Acetyl-L-serine + Hydrogen sulfide => L-Cysteine. O-Acetyl-L-serine + Hydrogen sulfide <=> L-Cysteine + Acetate (R00897, EC 2.5.1.47). Catalysed by cysteine synthase: CGB_D1110W, CGB_L3200W.
D-Ribose 5-phosphate <=> 5-Phospho-alpha-D-ribose 1-diphosphate. ATP + D-Ribose 5-phosphate <=> AMP + 5-Phospho-alpha-D-ribose 1-diphosphate (R01049, EC 2.7.6.1). Catalysed by ribose-phosphate pyrophosphokinase: CGB_G3380W, CGB_H0380C.
Pyruvate => Acetyl-CoA. Pyruvate + CoA + NAD+ <=> Acetyl-CoA + CO2 + NADH + H+ (R00209, EC 1.2.1.104). Catalysed by pyruvate dehydrogenase E1 component subunit alpha: CGB_F0390C; pyruvate dehydrogenase E1 component subunit beta: CGB_D1420W; dihydrolipoyl dehydrogenase: CGB_I0650W; pyruvate dehydrogenase E2 component (dihydrolipoyllysine-residue acetyltransferase): CGB_D4870W.
Butanoyl-CoA => Crotonoyl-CoA. Butanoyl-CoA + FAD <=> FADH2 + Crotonoyl-CoA (R01175, EC 1.3.3.6). Catalysed by acyl-CoA oxidase: CGB_G6390W.
(S)-3-Hydroxybutanoyl-CoA <=> Acetoacetyl-CoA. (S)-3-Hydroxybutanoyl-CoA + NADP+ <=> Acetoacetyl-CoA + NADPH + H+ (R01976, EC 1.1.1.157). Catalysed by 3-hydroxybutyryl-CoA dehydrogenase: CGB_G0430C.
2-Oxoglutarate => Succinyl-CoA. 2-Oxoglutarate + CoA + NAD+ <=> Succinyl-CoA + CO2 + NADH + H+ (R08549, EC 1.2.1.105). Catalysed by 2-oxoglutarate dehydrogenase E1 component: CGB_B5780W; dihydrolipoyl dehydrogenase: CGB_I0650W; 2-oxoglutarate dehydrogenase E2 component (dihydrolipoamide succinyltransferase): CGB_B6710W.
alpha-D-Glucose 6-phosphate <=> beta-D-Fructose 6-phosphate (R02740, EC 5.3.1.9). Catalysed by glucose-6-phosphate isomerase: CGB_A2080W.
L-Serine => Ammonia + Pyruvate. L-Serine <=> Pyruvate + Ammonia (R00220, EC 4.3.1.17, 4.3.1.19). Catalysed by threonine dehydratase: CGB_K2580C; L-serine/L-threonine ammonia-lyase: CGB_E3180C, CGB_K4320W.
Formate => CO2. Formate + NAD+ <=> H+ + CO2 + NADH (R00519, EC 1.17.1.9). Catalysed by formate dehydrogenase: CGB_F2020W.
D-Gluconic acid => 6-Phospho-D-gluconate. ATP + D-Gluconic acid <=> ADP + 6-Phospho-D-gluconate (R01737, EC 2.7.1.12). Catalysed by gluconokinase: CGB_C9320C.
Formaldehyde => Formate. S-Formylglutathione + H2O <=> Formate + Glutathione (R00527, EC 3.1.2.12). Catalysed by S-formylglutathione hydrolase: CGB_M2340W.
Formaldehyde => Formate. S-(Hydroxymethyl)glutathione + NAD+ <=> S-Formylglutathione + NADH + H+ (R06983, EC 1.1.1.284). Catalysed by S-(hydroxymethyl)glutathione dehydrogenase / alcohol dehydrogenase: CGB_M2320C.
D-Glucono-1,5-lactone => D-Gluconic acid. D-Glucono-1,5-lactone + H2O <=> D-Gluconic acid (R01519, EC 3.1.1.17). Catalysed by gluconolactonase: CGB_I2490W.

Name of this pathway: Carbon metabolism - Cryptococcus gattii
KEGG pathway cgi01200
Class: Pathway map

Modules complete in this genome:
Formaldehyde assimilation, xylulose monophosphate pathway (M00344)
Citrate cycle, first carbon oxidation, oxaloacetate => 2-oxoglutarate (M00010)
Citrate cycle, second carbon oxidation, 2-oxoglutarate => oxaloacetate (M00011)
Glyoxylate cycle (M00012)
Glycolysis, core module involving three-carbon compounds (M00002)
Pentose phosphate pathway (Pentose phosphate cycle) (M00004)
PRPP biosynthesis, ribose-5P => PRPP (M00005)
Pentose phosphate pathway, oxidative phase, glucose-6P => ribulose-5P (M00006)
Glycolysis (Embden-Meyerhof pathway), glucose => pyruvate (M00001)
Pentose phosphate pathway, non-oxidative phase, fructose-6P => ribose-5P (M00007)
Citrate cycle (TCA cycle, Krebs cycle) (M00009)
Glycine cleavage system (M00621)
Pyruvate oxidation, pyruvate => acetyl-CoA (M00307)
